Gut microbiome atlas model msp_0710, a genome-scale metabolic model of [Bacteroides] sp. CAG:927 (metagenomic species pangenome msp_0710): subsystems with one or two reactions
The model file names no subsystems; reactions are grouped by the subsystem or pathway that their identifiers have in BiGG, VMH, KEGG or MetaCyc, so a group may be only a fragment of its pathway.

(aminomethyl)phosphonate degradation
- H2O + PPi => 2 Phosphate + 2 H+ in the cytosol. Pyrophosphate phosphohydrolase (EC 3.6.1.1), no gene assigned.

pyruvate fermentation to acetate and lactate I
- NAD + CoA + Pyruvate => NADH + CO2 + Acetyl-CoA in the cytosol. pyruvate:NAD+ 2-oxidoreductase (CoA-acetylating) (EC 1.2.4.1, 1.8.1.4, 2.3.1.12, 1.2.1.51), no gene assigned.

superoxide radicals degradation
- 2 O2- => O2 + H2O2 in the cytosol. Superoxide:superoxide oxidoreductase (EC 1.15.1.1), no gene assigned.

glucose and glucose-1-phosphate degradation
- H2O + Glucose-1-phosphate => Phosphate + D-Glucose + H+ in the cytosol. D-Glucose-1-phosphate phosphohydrolase (EC 3.1.3.10), no gene assigned.

Carbon fixation pathways in prokaryotes
- Acetyl-CoA + Oxaloacetate => (3S)-Citryl-CoA in the cytosol. (3S)-Citryl-CoA oxaloacetate-lyase (EC 4.1.3.34), no gene assigned.

D-Alanine metabolism
- L-Alanine <=> D-Alanine in the cytosol. L-Alanine racemase (EC 5.1.1.1), no gene assigned.
- ATP + 2 D-Alanine => ADP + Phosphate + H+ + Ala-Ala in the cytosol. D-AlanineD-Alanine ligase (ADP-forming) (EC 6.3.2.4), no gene assigned.

superpathway of chorismate metabolism
- H2O + GTP => Formate + H+ + 7,8-Dihydroneopterin 3'-triphosphate in the cytosol. GTP 7,8-8,9-dihydrolase (EC 3.5.4.16), no gene assigned.

S-methyl-5-thio-alpha-D-ribose 1-phosphate degradation II
- MTTL + O-Acetyl-L-homoserine => Acetate + L-Methionine + H+ in the cytosol. O-Acetyl-L-homoserine acetate-lyase (adding methanethiol) (EC 2.5.1.49, 4.2.99.10), no gene assigned.

choline-O-sulfate degradation
- H2O + Choline sulfate => Sulfate + H+ + Choline in the cytosol. Choline sulfate sulfohydrolase (EC 3.1.6.6), no gene assigned.

Carbon fixation in photosynthetic organisms
- D-fructose-6-phosphate + Glyceraldehyde3-phosphate <=> D-Xylulose5-phosphate + D-Erythrose4-phosphate in the cytosol. D-Fructose 6-phosphate:D-glyceraldehyde-3-phosphate glycolaldehyde (EC 2.2.1.1), no gene assigned.
- Sedoheptulose 1,7-bisphosphate <=> Glycerone-phosphate + D-Erythrose4-phosphate in the cytosol. Sedoheptulose 1,7-bisphosphate D-glyceraldehyde-3-phosphate-lyase (EC 4.1.2.13), no gene assigned.

Synthesis and degradation of ketone bodies
- HMG-CoA <=> Acetyl-CoA + Acetoacetate in the cytosol. (S)-3-Hydroxy-3-methylglutaryl-CoA acetoacetate-lyase (EC 4.1.3.4), no gene assigned.

superpathway of (Kdo)2-lipid A biosynthesis
- D-Arabinose5-phosphate <=> D-Ribulose5-phosphate in the cytosol. D-Arabinose-5-phosphate ketol-isomerase (EC 5.3.1.13), no gene assigned.

succinoglycan biosynthesis
- UDP-galactose + Undecaprenylphosphate <=> UMP + alpha-D-Galactosyl-diphosphoundecaprenol in the cytosol. UDP galactose:undecaprenyl-phosphate galactose phosphotransferase (EC 2.7.8.6), no gene assigned.

L-idonate degradation
- NADH + H+ + 5-Dehydrogluconate => NAD + GLCN in the cytosol. D-Gluconate:NAD+ 5-oxidoreductase (EC 1.1.1.69), no gene assigned.
- NADPH + H+ + 5-Dehydrogluconate => NADP + GLCN in the cytosol. D-Gluconate:NADP+ 5-oxidoreductase (EC 1.1.1.69), no gene assigned.

sedoheptulose bisphosphate bypass
- ATP + Sedoheptulose7-phosphate => ADP + Sedoheptulose 1,7-bisphosphate in the cytosol. ATP:Sedoheptulose 7-phosphate 1-phosphotransferase (EC 2.7.1.11), no gene assigned.

Caprolactam degradation
- NADH + H+ + Cyclohexanone => NAD + Hexalin in the cytosol. cyclohexanol:NAD+ oxidoreductase (EC 1.1.1.90, 1.1.1.245), no gene assigned.
- FADH2 + 5-Carboxy-2-pentenoyl-CoA => FAD + Adipyl-CoA in the cytosol. dicarboxylate acyl-coa dehydrogenase (c6:0) (EC 1.3.99.-), no gene assigned.

L-lysine biosynthesis I
- Pyruvate + L-Aspartate4-semialdehyde => 2 H2O + H+ + Dihydrodipicolinate in the cytosol. L-Aspartate-4-semialdehyde hydro-lyase (adding pyruvate and (EC 4.2.1.52), no gene assigned.

methylglyoxal degradation VI
- NADH + H+ + D-Lactaldehyde => NAD + (R)-1,2-Propanediol in the cytosol. (R)-Propane-1,2-diol:NAD+ oxidoreductase (EC 1.1.1.77), no gene assigned.

Tryptophan metabolism
- 2 H2O + 3-Indoleacetonitrile <=> NH3 + Indoleacetate in the cytosol. 3-Indoleacetonitrile aminohydrolase (EC 3.5.5.1), no gene assigned.
- 4 O2 + 2 3-Hydroxyanthranilate => 2 H2O2 + 2 O2- + Cinnavalininate in the cytosol. Hydorogen-peroxide:hydrogen-peroxide oxidoreductase (EC 1.11.1.6), no gene assigned.

Lysine degradation
- Glycine + 4-Trimethylammoniobutanal <=> 3-Hydroxy-N6,N6,N6-trimethyl-L-lysine in the cytosol. 5,10-Methylenetetrahydrofolate:glycine hydroxymethyltransferase (EC 2.1.2.1, 4.1.2.-), no gene assigned.
- NADH + NH3 + H+ + (S)-5-Amino-3-oxohexanoate => H2O + NAD + (3S,5S)-3,5-Diaminocaproate in the cytosol. L-erythro-3,5-diaminohexanoate:NAD+ oxidoreductase (deaminating) (EC 1.4.1.11), no gene assigned.

D-Arginine and D-ornithine metabolism
- H2O + NADP + 2,4-Diaminopentanoate <=> NADPH + NH3 + H+ + 2-Amino-4-oxopentanoate in the cytosol. D-threo-2,4-diaminopentanoate:NADP+ oxidoreductase(phosphorylating) (EC 1.2.1.12, 1.4.1.12), no gene assigned.

Tyrosine metabolism
- H2O + NAD + 5-Carboxymethyl-2-hydroxymuconic semialdehyde => NADH + 2 H+ + 5-Carboxymethyl-2-hydroxymuconate in the cytosol. 5-carboxymethyl-2-hydroxymuconic-semialdehyde:NAD+ oxidoreductase (EC 1.2.1.45, 1.2.1.60), no gene assigned.
- H2O + NADP + 5-Carboxymethyl-2-hydroxymuconic semialdehyde => NADPH + 2 H+ + 5-Carboxymethyl-2-hydroxymuconate in the cytosol. 5-Carboxymethyl-2-hydroxymuconic-semialdehyde:NADP+ oxidoreductase (EC 1.2.1.45), no gene assigned.

lactose degradation II
- H2O + 3-Ketolactose => beta-D-Glucose + 3-Keto-beta-D-galactose in the cytosol. 3-Ketolactose galactohydrolase (EC 3.2.1.23), no gene assigned.

Phenylpropanoid biosynthesis
- H2O + beta-D-Glucosyl-2-coumarinate => D-Glucose + 2-Coumarinate in the cytosol. beta-D-Glucosyl-2-coumarinate glucohydrolase (EC 3.2.1.21), no gene assigned.
- S-Adenosyl-L-methionine + 5-Hydroxyferuloyl-CoA <=> S-Adenosyl-homocysteine + H+ + Sinapoyl-CoA in the cytosol. S-adenosyl-L-methionine:caffeoyl-CoA 3-O-methyltransferase (EC 2.1.1.104), no gene assigned.

Aminobenzoate degradation
- NADPH + H+ + Chinone => NADP + Quinol in the cytosol. NADPH:p-benzoquinone oxidoreductase (EC 1.6.5.6, 1.6.5.2), no gene assigned.
- 2 H2O + Cyanobenzene <=> NH3 + Benzoate in the cytosol. Nitrile aminohydrolase (EC 3.5.5.1), no gene assigned.

Polycyclic aromatic hydrocarbon degradation
- NAD + Phthalate-4,5-cis-dihydrodiol => NADH + H+ + 4,5-Dihydroxyphthalate in the cytosol. cis-4,5-dihydroxycyclohexa-1(6),2-diene-1,2-dicarboxylate:NAD+ (EC 1.3.1.64), no gene assigned.

Styrene degradation
- H2O + 2-Hydroxy-6-oxoocta-2,4,7-trienoate => H+ + Acrylate + Oxopent-4-enoate in the cytosol. 2-Hydroxy-6-oxoocta-2,4,7-trienoate formylhydrolase (EC 3.7.1.9), no gene assigned.
- NH3 + PACT => 2 H2O + H+ + Benzyl cyanide in the cytosol. phenylacetonitrile aminohydrolase (EC 3.5.5.1), no gene assigned.

Butirosin and neomycin biosynthesis
- NADH + FMN + H+ => NAD + FMNH2 in the cytosol. FMNH2:NAD+ oxidoreductase (EC 1.5.1.29), no gene assigned.
- NADPH + FMN + H+ => NADP + FMNH2 in the cytosol. FMNH2:NADP+ oxidoreductase (EC 1.5.1.29), no gene assigned.

Xylene degradation
- H2O + 2-Hydroxy-5-methyl-cis,cis-muconic semialdehyde => Formate + H+ + 2-Hydroxy-cis-hex-2,4-dienoate in the cytosol. 2-Hydroxy-5-methyl-cis,cis-muconic-semialdehyde formylhydrolase (EC 3.7.1.9), no gene assigned.

Biosynthesis of ansamycins
- ribose-5-phosphate + Aminofructose 6-phosphate => Sedoheptulose7-phosphate + Iminoerythrose 4-phosphate in the cytosol. sedoheptulose-7-phosphate:D-glyceraldehyde-3-phosphate (EC 2.2.1.1), no gene assigned.

oxalate degradation II
- Oxalate + Formyl-CoA <=> Formate + Oxalyl-CoA in the cytosol. formyl-CoA:oxalate CoA-transferase (EC 2.8.3.16), no gene assigned.

long-chain fatty acid activation
- ATP + CoA + H+ + Myristic acid => PPi + AMP + Myristoyl-CoA in the cytosol. fatty-acid--CoA ligase (tetradecanoate) (EC 6.2.1.3), no gene assigned.

N-Glycan biosynthesis
- GDP-mannose + Dolichyl phosphate <=> GDP + Dolichyl phosphate D-mannose in the cytosol. GDPmannose:dolichyl-phosphate O-beta-D-mannosyltransferase (EC 2.4.1.83), no gene assigned.

S-adenosyl-L-methionine cycle I
- S-Ribosylhomocysteine => Homocysteine + 4-5-dihydroxy-2-3-pentanedione in the cytosol. S-(5-deoxy-D-ribos-5-yl)-L-homocysteine homocysteine-lyase (EC 4.4.1.21), no gene assigned.

Glycosphingolipid biosynthesis - ganglio series
- H2O + GM2 => N-Acetyl-D-chondrosamine + GM3 in the cytosol. N-Acetyl-D-galactosaminyl-(N-acetylneuraminyl)-D-galactosyl-D- (EC 3.2.1.52), no gene assigned.

Penicillin and cephalosporin biosynthesis
- H2O + Penam => H+ + Penicilloic acid in the cytosol. Penicillin hydrolase (EC 3.5.2.6), no gene assigned.

UREA CYCLE
- 2 ATP + NH3 + H2CO3 => 2 ADP + Phosphate + H+ + Carbamoylphosphate in the cytosol. rxn07456 (EC 6.3.5.5), no gene assigned.

vancomycin resistance I
- H2O + Ala-Ala <=> 2 D-Alanine in the cytosol. D-Ala-D-Ala dipeptidase (EC 3.4.13.22, 3.4.17.14), no gene assigned.

Ascorbate and aldarate metabolism
- H2O + L-Galactose 1-phosphate => Phosphate + H+ + L-Galactose in the cytosol. rxn07489 (EC 3.1.3.-), no gene assigned.

Biosynthesis of unsaturated fatty acids
- NADPH + H+ + 3-Oxostearoyl-CoA => NADP + 3-Hydroxystearoyl-CoA in the cytosol. rxn07573 (EC 1.1.1.-), no gene assigned.

enterobacterial common antigen biosynthesis
- UDP-N-acetylglucosamine + Undecaprenylphosphate <=> UMP + Undecaprenyl diphospho N-acetyl-glucosamine in the cytosol. UDP-N-acetylglucosamine:undecaprenylphosphate N-acetylglucosamine -1-phosphate transferase (EC 2.7.8.33), no gene assigned.

superpathway of cytosolic glycolysis (plants), pyruvate dehydrogenase and TCA cycle
- NAD + CoA + 2-Oxoglutarate => NADH + CO2 + Succinyl-CoA in the cytosol. 2-Oxogluterate dehydrogenase (EC 1.2.4.2, 1.8.1.4, 2.3.1.61), no gene assigned.

superpathway of fatty acid biosynthesis II (plant)
- H2O + Palmitoyl-ACP => H+ + Palmitate + ACP in the cytosol. fatty-acyl-ACP hydrolase (EC 3.1.2.14), no gene assigned.

superpathway of branched chain amino acid biosynthesis
- NADPH + H+ + 2-Aceto-2-hydroxybutanoate => NADP + 2,3-Dihydroxy-3-methylvalerate in the cytosol. ketol-acid reductoisomerase (2-Acetolactate) (EC 1.1.1.86), no gene assigned.

spermine and spermidine degradation I
- Acetyl-CoA + Spermidine => CoA + H+ + N1-Acetylspermidine in the cytosol. Spermidine acetyltransferase (EC 2.3.1.57), no gene assigned.

1,5-anhydrofructose degradation
- NADPH + H+ + 1,5-Anhydro-D-fructose => NADP + 1,5-Anhydro-D-mannitol in the cytosol. 1,5-anhydro-D-mannitol:NADP+ oxidoreductase (EC 1.1.1.292), no gene assigned.

sulfide oxidation III (persulfide dioxygenase)
- H2O + O2 + S-Sulfanylglutathione => GSH + Sulfite in the cytosol. S-sulfanylglutathione:oxygen oxidoreductase (EC 1.13.11.18), no gene assigned.

ATP biosynthesis
- ADP [cytosol] + Phosphate [cytosol] + 4 H+ [extracellularC] => H2O [cytosol] + ATP [cytosol] + 3 H+ [cytosol]. ATP synthase (four protons for one ATP) (periplasm) (EC 3.6.3.14, 7.1.2.2), no gene assigned.

L-leucine degradation I
- ADP + Phosphate + Isovaleryl-CoA => ATP + CoA + Isovaleric acid in the cytosol. 4-Methyl-2-oxopentanoate:NAD+ oxidoreductase (EC 1.2.1.25), no gene assigned.